Glucosinolate biosynthesis in Brucella suis VBI22
Subsystem of Path2Models BMID000000140389, a genome-scale metabolic model of Brucella suis VBI22. It holds 3 reactions and 1 gene.
The model assigns no subsystems; reactions are grouped by the KEGG pathway of their KEGG reaction, so a group may be only a fragment of its pathway. Arrows are two-way because the pipeline did not curate directions.

1. L-Leucine:2-oxoglutarate aminotransferase (MNXR31792_i), EC 2.6.1.42, 2.6.1.6, 2.6.1.67
   4-methyl-2-oxopentanoate + L-glutamate <=> L-leucine zwitterion + 2-oxoglutarate  (intracellular)

2. L-Valine:2-oxoglutarate aminotransferase (MNXR32586_i), EC 2.6.1.42, 2.6.1.6
   3-methyl-2-oxobutanoate + L-glutamate <=> L-valine zwitterion + 2-oxoglutarate  (intracellular)
   Genes: MetaCyc_GJTI_3161_MONOMER

3. L-Isoleucine:2-oxoglutarate aminotransferase (MNXR31743_i), EC 2.6.1.42, 2.6.1.67
   2-oxoglutarate + L-isoleucine zwitterion <=> (S)-3-methyl-2-oxovalerate + L-glutamate  (intracellular)
   Genes: MetaCyc_GJTI_3161_MONOMER